Volvox_carteri_SEED_model (dengxiao01/model_contorl): Citrate cycle (TCA cycle)
Organism: Volvox carteri
16 reactions and 13 genes.
The model file names no subsystems; reactions are grouped by the subsystem or pathway that their identifiers have in BiGG, VMH, KEGG or MetaCyc, so a group may be only a fragment of its pathway.

reaction | equation | compartment | EC | gene rule | PMID
rxn00248_c0: (S)-malate:NAD+ oxidoreductase | NAD + L-Malate <=> NADH + Oxaloacetate + H+ | cytosol_0 | 1.1.1.299, 1.1.1.37 | Vocar20004984m or Vocar20003387m or Vocar20013304m or Vocar20013773m | -
rxn00257_c0: acetyl CoA oxaloacetate C acetyltransferase pro S carboxymethyl forming ADP phosphorylating | ATP + CoA + Citrate <=> ADP + Phosphate + Acetyl-CoA + Oxaloacetate | cytosol_0 | 2.3.3.8 | Vocar20013803m or Vocar20009077m | -
rxn00248_d0: (S)-malate:NAD+ oxidoreductase | NAD + L-Malate <=> NADH + Oxaloacetate + H+ | stroma_0 | 1.1.1.299, 1.1.1.37 | Vocar20004984m or Vocar20003387m or Vocar20013304m or Vocar20013773m | -
rxn00248_m0: (S)-malate:NAD+ oxidoreductase | NAD + L-Malate <=> NADH + Oxaloacetate + H+ | mitochondria_0 | 1.1.1.299, 1.1.1.37 | Vocar20004984m or Vocar20003387m or Vocar20013304m or Vocar20013773m | -
rxn19316_m0: citrate condensing enzyme m0 | H2O + Acetyl-CoA + Oxaloacetate => CoA + H+ + Citrate | mitochondria_0 | 2.3.3.1, 2.3.3.16, 2.3.3.3 | Vocar20013999m or Vocar20013982m or Vocar20007481m | -
rxn00974_m0: citrate hydro lyase cis aconitate forming m0 | Citrate <=> H2O + cis-Aconitate | mitochondria_0 | 4.2.1.3, 4.2.1.4 | unknown gene | -
rxn15280_m0: isocitrate hydro lyase cis aconitate forming m0 | D-threo-Isocitric acid <=> H2O + cis-Aconitate | mitochondria_0 | 4.2.1.3 | unknown gene | -
rxn00248_x0: (S)-malate:NAD+ oxidoreductase | NAD + L-Malate <=> NADH + Oxaloacetate + H+ | peroxisome_0 | 1.1.1.299, 1.1.1.37 | Vocar20004984m or Vocar20003387m or Vocar20013304m or Vocar20013773m | -
rxn19316_x0: citrate condensing enzyme x0 | H2O + Acetyl-CoA + Oxaloacetate => CoA + H+ + Citrate | peroxisome_0 | 2.3.3.1, 2.3.3.16, 2.3.3.3 | Vocar20013999m or Vocar20013982m or Vocar20007481m | -
rxn00285_m0: Succinate:CoA ligase (ADP-forming) | ATP + CoA + Succinate <=> ADP + Phosphate + Succinyl-CoA | mitochondria_0 | 6.2.1.5 | Vocar20003411m or Vocar20010770m | -
rxn00799_m0: S malate hydro lyase fumarate forming m0 | L-Malate <=> H2O + Fumarate | mitochondria_0 | 4.2.1.2 | Vocar20010150m | -
rxn00974_c0: citrate hydro lyase cis aconitate forming | Citrate <=> H2O + cis-Aconitate | cytosol_0 | 4.2.1.3, 4.2.1.4 | unknown gene | -
rxn15280_c0: isocitrate hydro lyase cis aconitate forming | D-threo-Isocitric acid <=> H2O + cis-Aconitate | cytosol_0 | 4.2.1.3 | unknown gene | -
rxn00974_d0: citrate hydro lyase cis aconitate forming d0 | Citrate <=> H2O + cis-Aconitate | stroma_0 | 4.2.1.3, 4.2.1.4 | unknown gene | -
rxn15280_d0: isocitrate hydro lyase cis aconitate forming d0 | D-threo-Isocitric acid <=> H2O + cis-Aconitate | stroma_0 | 4.2.1.3 | unknown gene | -
rxn15056_m0: Isocitrate NAD plus oxidoreductase decarboxylating m0 | NAD + D-threo-Isocitric acid => NADH + CO2 + 2-Oxoglutarate | mitochondria_0 | 1.1.1.286, 1.1.1.41 | Vocar20013733m | -